AA7 (Toepfer-Lab/C7-maize-syncom): Transport, Outer Membrane Porin
Organism: an organism or community that the file does not name
113 reactions and 18 genes.
The model file names no subsystems; reactions are grouped by the subsystem or pathway that their identifiers have in BiGG, VMH, KEGG or MetaCyc, so a group may be only a fragment of its pathway.

1. 4-hydroxy-benzyl alcohol transport via diffusion (extracellular to periplasm) (4HBAtex)
   4-Hydroxy-benzyl alcohol [extracellular space] <=> 4-Hydroxy-benzyl alcohol [periplasm]
   Genes: WP_079226803.1 or WP_079229008.1

2. 4-aminobutyrate transport via diffusion (extracellular to periplasm) (ABUTtex)
   4-Aminobutanoate [extracellular space] <=> 4-Aminobutanoate [periplasm]

3. Acetoacetate transport via diffusion (extracellular to periplasm) (ACACtex)
   Acetoacetate [extracellular space] <=> Acetoacetate [periplasm]

4. N-Acetyl-D-glucosamine transport via diffusion (extracellular to periplasm) (ACGAtex)
   N-Acetyl-D-glucosamine [extracellular space] <=> N-Acetyl-D-glucosamine [periplasm]

5. Cisaconitat transport via diffusion extracellular to periplasm (ACONCtex)
   Cis-Aconitate [extracellular space] <=> Cis-Aconitate [periplasm]
   Genes: WP_079226735.1

6. Acetate transport via diffusion (extracellular to periplasm) (ACtex)
   Acetate [extracellular space] <=> Acetate [periplasm]
   Genes: WP_079226803.1 or WP_079229008.1

7. Adenine transport via diffusion (extracellular to periplasm) (ADEtex)
   Adenine [extracellular space] <=> Adenine [periplasm]

8. AEP transport via diffusion extracellular to periplasm (AEPtex)
   2-Aminoethylphosphonate [extracellular space] <=> 2-Aminoethylphosphonate [periplasm]

9. Alpha-ketoglutarate transport via diffusion (extracellular to periplasm) (AKGtex)
   2-Oxoglutarate [extracellular space] <=> 2-Oxoglutarate [periplasm]

10. D-alanyl-D-alanine (DalaDala) transport via diffusion (extracellular to periplasm) (ALAALAtex)
   D-Alanyl-D-alanine [extracellular space] <=> D-Alanyl-D-alanine [periplasm]
   Genes: WP_079229627.1

11. L-alanine transport via diffusion (extracellular to periplasm) (ALAtex)
   L-Alanine [extracellular space] <=> L-Alanine [periplasm]

12. Allantoin transport via diffusion (extracellular to periplasm) (ALLTNtex)
   Allantoin [extracellular space] <=> Allantoin [periplasm]

13. L-arginine transport via diffusion (extracellular to periplasm) (ARGtex)
   L-Arginine [extracellular space] <=> L-Arginine [periplasm]
   Genes: WP_079229356.1

14. L-asparagine transport via diffusion (extracellular to periplasm) (ASNtex)
   L-Asparagine [extracellular space] <=> L-Asparagine [periplasm]

15. Arsenite transport via diffusion (extracellular to periplasm) (ASO3tex)
   Arsenite [extracellular space] <=> Arsenite [periplasm]

16. Beta-alanine transport via diffusion (extracellular to periplasm) (BALAtex)
   Beta-Alanine [extracellular space] <=> Beta-Alanine [periplasm]

17. Butanesulfonate transport via diffusion (extracellular to periplasm) (BUTSO3tex)
   Butanesulfonate [extracellular space] <=> Butanesulfonate [periplasm]
   Genes: WP_079226803.1 or WP_079229008.1 or WP_079230422.1

18. Butyrate transport via diffusion (extracellular to periplasm) (BUTtex)
   Butyrate (n-C4:0) [extracellular space] <=> Butyrate (n-C4:0) [periplasm]
   Genes: WP_079226803.1 or WP_079229008.1

19. Calcium (Ca+2) transport via diffusion (extracellular to periplasm) (CA2tex), EC 3.6.3.8
   Calcium [extracellular space] <=> Calcium [periplasm]
   Genes: WP_079226803.1 or WP_079229008.1

20. Cadmium (Cd+2) transport via diffusion (extracellular to periplasm) (CD2tex)
   Cadmium [extracellular space] <=> Cadmium [periplasm]
   Genes: WP_079226803.1 or WP_079229008.1

21. L-Cysteinylglycine transport via diffusion (extracellular to periplasm) (CGLYtex)
   Cys Gly [extracellular space] <=> Cys Gly [periplasm]
   Genes: WP_079229627.1

22. Citrate transport via diffusion (extracellular to periplasm) (CITtex)
   Citrate [extracellular space] <=> Citrate [periplasm]
   Genes: WP_079226735.1

23. Chloride (Cl-1) transport via diffusion (extracellular to periplasm) (CLtex)
   Chloride [extracellular space] <=> Chloride [periplasm]
   Genes: WP_079226803.1 or WP_079229008.1

24. Chloramphenicol transport via diffusion (extracellular to periplasm) (CMtex)
   Chloramphenicol [extracellular space] <=> Chloramphenicol [periplasm]

25. CO2 transport via diffusion (extracellular to periplasm) (CO2tex)
   CO2 [extracellular space] <=> CO2 [periplasm]
   Genes: WP_079226803.1 or WP_079229008.1 (can also be spontaneous)

26. Cobalt (Co+2) transport via diffusion (extracellular to periplasm) (COBALT2tex)
   Co2+ [extracellular space] <=> Co2+ [periplasm]
   Genes: WP_079226803.1 or WP_079229008.1

27. L-carnitine transport via diffusion (extracellular to periplasm) (CRNtex)
   L-Carnitine [extracellular space] <=> L-Carnitine [periplasm]

28. Cytosine transport via diffusion (extracellular to periplasm) (CSNtex)
   Cytosine [extracellular space] <=> Cytosine [periplasm]

29. Copper (Cu+2) transport via diffusion (extracellular to periplasm) (CU2tex)
   Copper [extracellular space] <=> Copper [periplasm]
   Genes: WP_079226803.1 or WP_079229008.1

30. Copper (Cu+1) transport via diffusion (extracellular to periplasm) (CUtex)
   Cu+ [extracellular space] <=> Cu+ [periplasm]
   Genes: WP_079226803.1 or WP_079229008.1

31. Cyanide transport via diffusion (extracellular to periplasm) (CYANtex)
   Hydrogen cyanide [extracellular space] <=> Hydrogen cyanide [periplasm]

32. Decanoate transport via diffusion (extracellular to periplasm) (DCAtex)
   Decanoate (n-C10:0) [extracellular space] <=> Decanoate (n-C10:0) [periplasm]
   Genes: WP_079226895.1

33. D-serine transport via diffusion (extracellular to periplasm) (DSERtex)
   D-Serine [extracellular space] <=> D-Serine [periplasm]

34. D-lactate transport via diffusion (extracellular to periplasm) (D_LACtex)
   D-Lactate [extracellular space] <=> D-Lactate [periplasm]

35. Ethanolamine transport via diffusion (extracellular) (ETHAtex)
   Ethanolamine [extracellular space] <=> Ethanolamine [periplasm]

36. Ethanesulfonate transport via diffusion (extracellular to periplasm) (ETHSO3tex)
   Ethanesulfonate [extracellular space] <=> Ethanesulfonate [periplasm]
   Genes: WP_079226803.1 or WP_079229008.1 or WP_079230422.1

37. Ethanol transport via diffusion (extracellular to periplasm) (ETOHtex)
   Ethanol [extracellular space] <=> Ethanol [periplasm]
   Genes: WP_079226803.1 or WP_079229008.1

38. Iron (II) transport via diffusion (extracellular to periplasm) (FE2tex)
   Fe2+ [extracellular space] <=> Fe2+ [periplasm]
   Genes: WP_027918298.1 or WP_079226803.1 or WP_079229008.1

39. Iron (III) transport via diffusion (extracellular to periplasm) (FE3tex)
   Iron (Fe3+) [extracellular space] <=> Iron (Fe3+) [periplasm]
   Genes: WP_079226803.1 or WP_079229008.1

40. Formate transport via diffusion (extracellular to periplasm) (FORtex)
   Formate [extracellular space] <=> Formate [periplasm]
   Genes: WP_079226803.1 or WP_079229008.1

41. D-fructose transport via diffusion (extracellular to periplasm) (FRUtex)
   D-Fructose [extracellular space] <=> D-Fructose [periplasm]
   Genes: WP_079226757.1 or WP_079228471.1 or WP_079229556.1

42. Glycero-3-phosphoethanolamine transport via diffusion (extracellular to periplasm) (G3PEtex)
   Sn-Glycero-3-phosphoethanolamine [extracellular space] <=> Sn-Glycero-3-phosphoethanolamine [periplasm]

43. Glycerophoglycerol transport via diffusion (extracellular to periplasm) (G3PGtex)
   Glycerophosphoglycerol [extracellular space] <=> Glycerophosphoglycerol [periplasm]

44. D-galactarte transport via diffusion (extracellular to periplasm) (GALCTtex)
   D-Galactarate [extracellular space] <=> D-Galactarate [periplasm]

45. D-galacturonate transport via diffusion (extracellular to periplasm) (GALURtex)
   D-Galacturonate [extracellular space] <=> D-Galacturonate [periplasm]
   Genes: WP_079226803.1 or WP_079226844.1 or WP_079229008.1

46. D-gluconate transport via diffusion (extracellular to periplasm) (GLCNtex)
   D-Gluconate [extracellular space] <=> D-Gluconate [periplasm]
   Genes: WP_079226844.1

47. D-glucarate transport via diffusion (extracellular to periplasm) (GLCRtex)
   D-Glucarate [extracellular space] <=> D-Glucarate [periplasm]

48. D-glucuronat transport via diffusion (extracellular to periplasm) (GLCURtex)
   D-Glucuronate [extracellular space] <=> D-Glucuronate [periplasm]
   Genes: WP_079226803.1 or WP_079226844.1 or WP_079229008.1

49. Glucose transport via diffusion (extracellular to periplasm) (GLCtex)
   D-Glucose [extracellular space] <=> D-Glucose [periplasm]
   Genes: WP_079226757.1 or WP_079228471.1 or WP_079229556.1

50. L-glutamine transport via diffusion (extracellular to periplasm) (GLNtex)
   L-Glutamine [extracellular space] <=> L-Glutamine [periplasm]
   Genes: WP_079229627.1

51. L-glutamate transport via diffusion (extracellular to periplasm) (GLUtex)
   L-Glutamate [extracellular space] <=> L-Glutamate [periplasm]
   Genes: WP_079229627.1

52. D-glycerate transport via diffusion (extracellular to periplasm) (GLYCAtex)
   (R)-Glycerate [extracellular space] <=> (R)-Glycerate [periplasm]

53. Glycolate transport via diffusion (extracellular to periplasm) (GLYCLTtex)
   Glycolate [extracellular space] <=> Glycolate [periplasm]

54. Glycerol transport via diffusion (extracellular to periplasm) (GLYCtex)
   Glycerol [extracellular space] <=> Glycerol [periplasm]
   Genes: WP_079226757.1 or WP_079226803.1 or WP_079229008.1 or WP_079229556.1

55. Glycine transport via diffusion (extracellular to periplasm) (GLYtex)
   Glycine [extracellular space] <=> Glycine [periplasm]
   Genes: WP_079229627.1

56. Guanosine transport via diffusion (extracellular to periplasm) (GSNtex)
   Guanosine [extracellular space] <=> Guanosine [periplasm]

57. Hydrogen peroxide transport via diffusion (external) (H2O2tex)
   Hydrogen peroxide [extracellular space] <=> Hydrogen peroxide [periplasm]
   Genes: none (spontaneous)

58. H2O transport via diffusion (extracellular to periplasm) (H2Otex)
   H2O [extracellular space] <=> H2O [periplasm]
   Genes: WP_079226803.1 or WP_079226804.1 or WP_079228056.1 or WP_079229008.1 (can also be spontaneous)

59. Hydrogen transport via diffusion (extracellular to periplasm) (H2tex)
   Hydrogen [extracellular space] <=> Hydrogen [periplasm]
   Genes: WP_079226803.1 or WP_079229008.1

60. L-histidine transport via diffusion (extracellular to periplasm) (HIStex)
   L-Histidine [extracellular space] <=> L-Histidine [periplasm]
   Genes: WP_079229687.1

61. L-homoserine transport via diffusion (extracellular to periplasm) (HOMtex)
   L-Homoserine [extracellular space] <=> L-Homoserine [periplasm]

62. Hexanoate transport via diffusion (extracellular to periplasm) (HXAtex)
   Hexanoate (n-C6:0) [extracellular space] <=> Hexanoate (n-C6:0) [periplasm]
   Genes: WP_079226895.1

63. Hypoxanthine transport via diffusion (extracellular to periplasm) (HYXNtex)
   Hypoxanthine [extracellular space] <=> Hypoxanthine [periplasm]
   Genes: WP_079226803.1 or WP_079229008.1

64. Proton transport via diffusion (extracellular to periplasm) (Htex)
   H+ [extracellular space] <=> H+ [periplasm]
   Genes: WP_079226803.1 or WP_079229008.1

65. Citrate transport via diffusion extracellular to periplasm (ICITtex)
   Isocitrate [extracellular space] <=> Isocitrate [periplasm]
   Genes: WP_079226735.1

66. L-isoleucine transport via diffusion (extracellular to periplasm) (ILEtex)
   L-Isoleucine [extracellular space] <=> L-Isoleucine [periplasm]
   Genes: WP_079226803.1 or WP_079229008.1

67. Indole transport via diffusion (extracellular to periplasm) (INDOLEtex)
   Indole [extracellular space] <=> Indole [periplasm]

68. Isethionate transport via diffusion (extracellular to periplasm) (ISETACtex)
   Isethionic acid [extracellular space] <=> Isethionic acid [periplasm]
   Genes: WP_079226803.1 or WP_079229008.1 or WP_079230422.1

69. Potassium transport via diffusion (extracellular to periplasm) (Ktex)
   Potassium [extracellular space] <=> Potassium [periplasm]
   Genes: WP_079226803.1 or WP_079229008.1

70. L-alanyl-L-glutamate transport via diffusion (extracellular to periplasm) (LALALGLUtex)
   L-alanine-L-glutamate [extracellular space] <=> L-alanine-L-glutamate [periplasm]
   Genes: WP_079229627.1

71. L-leucine transport via diffusion (extracellular to periplasm) (LEUtex)
   L-Leucine [extracellular space] <=> L-Leucine [periplasm]
   Genes: WP_079226803.1 or WP_079229008.1

72. L-lysine transport via diffusion (extracellular to periplasm) (LYStex)
   L-Lysine [extracellular space] <=> L-Lysine [periplasm]
   Genes: WP_079226803.1 or WP_079229008.1 or WP_079229356.1

73. L-lactate transport via diffusion (extracellular to periplasm) (L_LACtex)
   L-Lactate [extracellular space] <=> L-Lactate [periplasm]

74. D-Malate transport via diffusion (extracellular to periplasm) (MALDtex)
   D-Malate [extracellular space] <=> D-Malate [periplasm]

75. Malate transport via diffusion (extracellular to periplasm) (MALtex)
   L-Malate [extracellular space] <=> L-Malate [periplasm]

76. Methanol transport via diffusion (extracellular to periplasm) (MEOHtex)
   Methanol [extracellular space] <=> Methanol [periplasm]
   Genes: WP_079226803.1 or WP_079229008.1 (can also be spontaneous)

77. Magnesium (Mg+2) transport via diffusion (extracellular to periplasm) (MG2tex)
   Magnesium [extracellular space] <=> Magnesium [periplasm]
   Genes: WP_079226803.1 or WP_079227112.1 or WP_079229008.1

78. Manganese (Mn+2) transport via diffusion (extracellular to periplasm) (MNtex)
   Manganese [extracellular space] <=> Manganese [periplasm]
   Genes: WP_079226803.1 or WP_079229008.1

79. Molybdate transport via diffusion (extracellular to periplasm) (MOBDtex)
   Molybdate [extracellular space] <=> Molybdate [periplasm]
   Genes: WP_079226803.1 or WP_079229008.1

80. Methanesulfonate transport via diffusion (extracellular to periplasm) (MSO3tex)
   Methanesulfonate [extracellular space] <=> Methanesulfonate [periplasm]
   Genes: WP_079226803.1 or WP_079229008.1 or WP_079230422.1

81. Sodium transport via diffusion (extracellular to periplasm) (NAtex)
   Sodium [extracellular space] <=> Sodium [periplasm]
   Genes: WP_079226803.1 or WP_079229008.1

82. Ammonia transport via diffusion (extracellular to periplasm) (NH4tex)
   Ammonium [extracellular space] <=> Ammonium [periplasm]
   Genes: WP_079226803.1 or WP_079229008.1 (can also be spontaneous)

83. Nickel transport via diffusion (extracellular to periplasm) (NI2tex)
   Nickel [extracellular space] <=> Nickel [periplasm]
   Genes: WP_079226803.1 or WP_079229008.1

84. Nitrite transport via diffusion (extracellular to periplasm) (NO2tex)
   Nitrite [extracellular space] <=> Nitrite [periplasm]
   Genes: WP_079226803.1 or WP_079229008.1

85. Nitrate transport via diffusion (extracellular to periplasm) (NO3tex)
   Nitrate [extracellular space] <=> Nitrate [periplasm]
   Genes: WP_079226803.1 or WP_079229008.1

86. Oxygen transport via diffusion (extracellular to periplasm) (O2tex)
   O2 [extracellular space] <=> O2 [periplasm]
   Genes: none (spontaneous)

87. Oxaloacetate transport via diffusion extracellular to periplasm (OAAtex), EC 5.3.2.2
   Oxaloacetate [extracellular space] <=> Oxaloacetate [periplasm]

88. Octanoate transport via diffusion (extracellular to periplasm) (OCTAtex)
   Octanoate (n-C8:0) [extracellular space] <=> Octanoate (n-C8:0) [periplasm]
   Genes: WP_079226895.1

89. Orotate transport via diffusion (extracellular to periplasm) (OROTtex)
   Orotate [extracellular space] <=> Orotate [periplasm]

90. Phenethylamine transport via diffusion (extracellular to periplasm) (PEAMNtex)
   Phenethylamine [extracellular space] <=> Phenethylamine [periplasm]

91. Phosphate transport via diffusion (extracellular to periplasm) (PItex)
   Phosphate [extracellular space] <=> Phosphate [periplasm]
   Genes: WP_079226803.1 or WP_079229008.1

92. Pantothenate transport via diffusion (extracellular to periplasm) (PNTOtex)
   (R)-Pantothenate [extracellular space] <=> (R)-Pantothenate [periplasm]

93. Propionate transport via diffusion (PPAtex)
   Propionate (n-C3:0) [extracellular space] <=> Propionate (n-C3:0) [periplasm]
   Genes: WP_079226803.1 or WP_079229008.1

94. L-Prolinylglycine transport via diffusion (extracellular to periplasm) (PROGLYtex)
   L-Prolinylglycine [extracellular space] <=> L-Prolinylglycine [periplasm]
   Genes: WP_079229627.1

95. L-proline transport via diffusion (extracellular to periplasm) (PROtex)
   L-Proline [extracellular space] <=> L-Proline [periplasm]
   Genes: WP_079230357.1

96. Putrescine transport via diffusion (extracellular to periplasm) (PTRCtex)
   Putrescine [extracellular space] <=> Putrescine [periplasm]

97. Pyruvate transport via diffusion (extracellular to periplasm) (PYRtex)
   Pyruvate [extracellular space] <=> Pyruvate [periplasm]
   Genes: WP_079226803.1 or WP_079229008.1

98. Quinate transport via diffusion (extracellular to periplasm) (QUIN2tex)
   Quinate [extracellular space] <=> Quinate [periplasm]
   Genes: WP_079228471.1

99. Ribose transport via diffusion (extracellular to periplasm) (RIBtex)
   D-Ribose [extracellular space] <=> D-Ribose [periplasm]

100. Selenate transport via diffusion (extracellular to periplasm) (SELtex)
   Selenate [extracellular space] <=> Selenate [periplasm]

101. Shikimate transport via diffusion (extracellular to periplasm) (SKMtex)
   Shikimate [extracellular space] <=> Shikimate [periplasm]

102. Sulfite transport via diffusion (extracellular to periplasm) (SO3tex)
   Sulfite [extracellular space] <=> Sulfite [periplasm]
   Genes: WP_079226803.1 or WP_079229008.1

103. Sulfate transport via diffusion (extracellular to periplasm) (SO4tex)
   Sulfate [extracellular space] <=> Sulfate [periplasm]
   Genes: WP_079226803.1 or WP_079229008.1

104. Sulfoaceate transport via diffusion (extracellular to periplasm) (SULFACtex)
   Sulfoacetate [extracellular space] <=> Sulfoacetate [periplasm]
   Genes: WP_079226803.1 or WP_079229008.1 or WP_079230422.1

105. Taurine transport via diffusion (extracellular to periplasm) (TAURtex)
   Taurine [extracellular space] <=> Taurine [periplasm]
   Genes: WP_079226803.1 or WP_079229008.1 or WP_079230422.1

106. Thiocyanate transport via diffusion (extracellular to periplasm) (TCYNTtex)
   Thiocyanate [extracellular space] <=> Thiocyanate [periplasm]

107. Thymine transport via diffusion (extracellular to periplasm) (THYMtex)
   Thymine [extracellular space] <=> Thymine [periplasm]

108. Thiosulfate transport via diffusion (extracellular to periplasm) (TSULtex)
   Thiosulfate [extracellular space] <=> Thiosulfate [periplasm]
   Genes: WP_079226803.1 or WP_079229008.1

109. Tetracycline transport via diffusion (extracellular to periplasm) (TTRCYCtex)
   Tetracycline [extracellular space] <=> Tetracycline [periplasm]

110. L-tyrosine transport via diffusion (extracellular to periplasm) (TYRtex)
   L-Tyrosine [extracellular space] <=> L-Tyrosine [periplasm]
   Genes: WP_079228698.1

111. Uracil transport via diffusion (extracellular to periplasm) (URAtex)
   Uracil [extracellular space] <=> Uracil [periplasm]

112. L-valine transport via diffusion (extracellular to periplasm) (VALtex)
   L-Valine [extracellular space] <=> L-Valine [periplasm]
   Genes: WP_079226803.1 or WP_079229008.1

113. Zinc (Zn+2) transport via diffusion (extracellular to periplasm) (Zn2tex)
   Zinc [extracellular space] <=> Zinc [periplasm]
   Genes: WP_079226803.1 or WP_079229008.1